# Carbon metabolism - Hydrogenobaculum sp. SN
KEGG pathway hys01200
Organism: Hydrogenobaculum sp. SN (Prokaryotes > Bacteria > Aquificota > Hydrogenobaculum)
Projected from a reference pathway through KEGG orthologs, so not all of it need apply to this organism.
Class: Pathway map

Carbon metabolism is the most basic aspect of life. This map presents an overall view of central carbon metabolism, where the number of carbons is shown for each compound denoted by a circle, excluding a cofactor (CoA, CoM, THF, or THMPT) that is replaced by an asterisk. The map contains carbon utilization pathways of glycolysis (map00010), pentose phosphate pathway (map00030), and citrate cycle (map00020), and six known carbon fixation pathways (map00710 and map00720) as well as some pathways of methane metabolism (map00680). The six carbon fixation pathways are: (1) reductive pentose phosphate cycle (Calvin cycle) in plants and cyanobacteria that perform oxygenic photosynthesis, (2) reductive citrate cycle in photosynthetic green sulfur bacteria and some chemolithoautotrophs, (3) 3-hydroxypropionate bi-cycle in photosynthetic green nonsulfur bacteria, two variants of 4-hydroxybutyrate pathways in Crenarchaeota called (4) hydroxypropionate-hydroxybutyrate cycle and (5) dicarboxylate-hydroxybutyrate cycle, and (6) reductive acetyl-CoA pathway in methanogenic bacteria.

Reductive citrate cycle (Arnon-Buchanan cycle) (module M00173, complete in this genome):
1. Acetyl-CoA <=> Pyruvate. 2 Reduced ferredoxin + Acetyl-CoA + CO2 + 2 H+ <=> 2 Oxidized ferredoxin + Pyruvate + CoA (R01196, EC 1.2.7.1, 1.2.7.11). Catalysed by pyruvate ferredoxin oxidoreductase alpha subunit: HydSN_0047, HydSN_1657; pyruvate ferredoxin oxidoreductase beta subunit: HydSN_0046, HydSN_1658; pyruvate ferredoxin oxidoreductase delta subunit: HydSN_0044, HydSN_1081; pyruvate ferredoxin oxidoreductase gamma subunit: HydSN_0045, HydSN_1659; 2-oxoglutarate/2-oxoacid ferredoxin oxidoreductase subunit alpha: HydSN_0086, HydSN_1455; 2-oxoglutarate/2-oxoacid ferredoxin oxidoreductase subunit beta: HydSN_0536, HydSN_1456.
2. Pyruvate => Phosphoenolpyruvate. ATP + Pyruvate + H2O <=> AMP + Phosphoenolpyruvate + Orthophosphate (R00199, EC 2.7.9.2). Catalysed by pyruvate, water dikinase: HydSN_1607.
3. Phosphoenolpyruvate => Oxaloacetate. Reaction R00345. No gene is listed for this step.
- Alternative to steps 2-3: Pyruvate => Oxaloacetate. ATP + Pyruvate + HCO3- <=> ADP + Orthophosphate + Oxaloacetate (R00344, EC 6.4.1.1). Catalysed by pyruvate carboxylase subunit A: HydSN_0792; pyruvate carboxylase subunit B: HydSN_0634.
4. Oxaloacetate <=> (S)-Malate. (S)-Malate + NAD+ <=> Oxaloacetate + NADH + H+ (R00342, EC 1.1.1.37). Catalysed by malate dehydrogenase: HydSN_0608.
5. (S)-Malate <=> Fumarate. (S)-Malate <=> Fumarate + H2O (R01082, EC 4.2.1.2). Catalysed by fumarate hydratase, class II: HydSN_0493.
6. Fumarate <=> Succinate. Succinate + NAD+ <=> Fumarate + NADH + H+ (R00402, EC 1.3.1.6). Catalysed by NADH-dependent fumarate reductase subunit A: HydSN_0638; NADH-dependent fumarate reductase subunit B: HydSN_0315; NADH-dependent fumarate reductase subunit C: HydSN_1608; NADH-dependent fumarate reductase subunit D: HydSN_0563; NADH-dependent fumarate reductase subunit E: HydSN_1495.
7. Succinate <=> Succinyl-CoA. ATP + Succinate + CoA <=> ADP + Orthophosphate + Succinyl-CoA (R00405, EC 6.2.1.5). Catalysed by succinyl-CoA synthetase alpha subunit: HydSN_0942; succinyl-CoA synthetase beta subunit: HydSN_0943.
8. Succinyl-CoA <=> 2-Oxoglutarate. 2 Reduced ferredoxin + Succinyl-CoA + CO2 + 2 H+ <=> 2 Oxidized ferredoxin + 2-Oxoglutarate + CoA (R01197, EC 1.2.7.11, 1.2.7.3). Catalysed by 2-oxoglutarate/2-oxoacid ferredoxin oxidoreductase subunit alpha: HydSN_0086, HydSN_1455; 2-oxoglutarate/2-oxoacid ferredoxin oxidoreductase subunit beta: HydSN_0536, HydSN_1456.
9. 2-Oxoglutarate <=> Isocitrate. Isocitrate + NADP+ <=> 2-Oxoglutarate + CO2 + NADPH + H+ (R00267, EC 1.1.1.42). Catalysed by isocitrate dehydrogenase: HydSN_1451.
10. Isocitrate => cis-Aconitate. Isocitrate <=> cis-Aconitate + H2O (R01900, EC 4.2.1.3). Catalysed by aconitate hydratase: HydSN_0609.
11. cis-Aconitate => Citrate. Citrate <=> cis-Aconitate + H2O (R01325, EC 4.2.1.3). Catalysed by aconitate hydratase: HydSN_0609.
12. Citrate => (3S)-Citryl-CoA. ATP + Citrate + CoA <=> ADP + Orthophosphate + (3S)-Citryl-CoA (R01322, EC 6.2.1.18). Catalysed by citryl-CoA synthetase large subunit: HydSN_1287; citryl-CoA synthetase small subunit: HydSN_1286.
13. (3S)-Citryl-CoA => Oxaloacetate + Acetyl-CoA. (3S)-Citryl-CoA <=> Acetyl-CoA + Oxaloacetate (R00354, EC 4.1.3.34). Catalysed by citryl-CoA lyase: HydSN_1399.

Glycolysis, core module involving three-carbon compounds (module M00002, complete in this genome):
1. Glycerone phosphate <=> D-Glyceraldehyde 3-phosphate. D-Glyceraldehyde 3-phosphate <=> Glycerone phosphate (R01015, EC 5.3.1.1). Catalysed by triosephosphate isomerase (TIM): HydSN_1376.
2. D-Glyceraldehyde 3-phosphate <=> 3-Phospho-D-glyceroyl phosphate. D-Glyceraldehyde 3-phosphate + Orthophosphate + NAD+ <=> 3-Phospho-D-glyceroyl phosphate + NADH + H+ (R01061, EC 1.2.1.12). Catalysed by glyceraldehyde 3-phosphate dehydrogenase (phosphorylating): HydSN_0470.
3. 3-Phospho-D-glyceroyl phosphate <=> 3-Phospho-D-glycerate. ATP + 3-Phospho-D-glycerate <=> ADP + 3-Phospho-D-glyceroyl phosphate (R01512, EC 2.7.2.3). Catalysed by phosphoglycerate kinase: HydSN_0751.
4. 3-Phospho-D-glycerate <=> 2-Phospho-D-glycerate. 2-Phospho-D-glycerate <=> 3-Phospho-D-glycerate (R01518, EC 5.4.2.11). Catalysed by 2,3-bisphosphoglycerate-dependent phosphoglycerate mutase: HydSN_1535.
5. 2-Phospho-D-glycerate <=> Phosphoenolpyruvate. 2-Phospho-D-glycerate <=> Phosphoenolpyruvate + H2O (R00658, EC 4.2.1.11). Catalysed by enolase 1/2/3: HydSN_1273.
6. Phosphoenolpyruvate => Pyruvate. ATP + Pyruvate <=> ADP + Phosphoenolpyruvate (R00200, EC 2.7.1.40). Catalysed by pyruvate kinase: HydSN_0579.

Pentose phosphate pathway, oxidative phase, glucose-6P => ribulose-5P (module M00006, complete in this genome):
1. beta-D-Glucose 6-phosphate => D-Glucono-1,5-lactone 6-phosphate. beta-D-Glucose 6-phosphate + NADP+ <=> D-Glucono-1,5-lactone 6-phosphate + NADPH + H+ (R02736, EC 1.1.1.363, 1.1.1.49). Catalysed by glucose-6-phosphate 1-dehydrogenase: HydSN_1301. Alternatively: beta-D-Glucose 6-phosphate + NAD+ <=> D-Glucono-1,5-lactone 6-phosphate + NADH + H+ (R10907, EC 1.1.1.363). Catalysed by glucose-6-phosphate 1-dehydrogenase: HydSN_1301.
2. D-Glucono-1,5-lactone 6-phosphate => 6-Phospho-D-gluconate. D-Glucono-1,5-lactone 6-phosphate + H2O <=> 6-Phospho-D-gluconate (R02035, EC 3.1.1.31). Catalysed by 6-phosphogluconolactonase: HydSN_1302.
3. 6-Phospho-D-gluconate => D-Ribulose 5-phosphate. 6-Phospho-D-gluconate + NADP+ <=> D-Ribulose 5-phosphate + CO2 + NADPH + H+ (R01528, EC 1.1.1.44). Catalysed by 6-phosphogluconate dehydrogenase: HydSN_1300. Alternatively: 6-Phospho-D-gluconate + NAD+ <=> D-Ribulose 5-phosphate + CO2 + NADH + H+ (R10221, EC 1.1.1.343). Catalysed by 6-phosphogluconate dehydrogenase: HydSN_1300.

Pentose phosphate pathway, non-oxidative phase, fructose-6P => ribose-5P (module M00007, complete in this genome):
1. D-Fructose 6-phosphate + D-Glyceraldehyde 3-phosphate <=> D-Erythrose 4-phosphate + D-Xylulose 5-phosphate (R01067, EC 2.2.1.1). Catalysed by transketolase: HydSN_1331.
2. D-Erythrose 4-phosphate + D-Fructose 6-phosphate <=> Sedoheptulose 7-phosphate + D-Glyceraldehyde 3-phosphate. Sedoheptulose 7-phosphate + D-Glyceraldehyde 3-phosphate <=> D-Erythrose 4-phosphate + D-Fructose 6-phosphate (R08575, EC 2.2.1.2). Catalysed by transaldolase: HydSN_0828.
3. Sedoheptulose 7-phosphate + D-Glyceraldehyde 3-phosphate <=> D-Ribose 5-phosphate + D-Xylulose 5-phosphate (R01641, EC 2.2.1.1). Catalysed by transketolase: HydSN_1331.
4. D-Xylulose 5-phosphate <=> D-Ribulose 5-phosphate. D-Ribulose 5-phosphate <=> D-Xylulose 5-phosphate (R01529, EC 5.1.3.1). Catalysed by ribulose-phosphate 3-epimerase: HydSN_0903.
5. D-Ribulose 5-phosphate <=> D-Ribose 5-phosphate. Reaction R01056. No gene is listed for this step.

Glycolysis (Embden-Meyerhof pathway), glucose => pyruvate (module M00001, partly present):
1. alpha-D-Glucose => alpha-D-Glucose 6-phosphate. ATP + alpha-D-Glucose <=> ADP + alpha-D-Glucose 6-phosphate (R01786, EC 2.7.1.2). Catalysed by glucokinase: HydSN_1439.
2. alpha-D-Glucose 6-phosphate <=> D-Fructose 6-phosphate (R13199, EC 5.3.1.9). Catalysed by glucose/mannose-6-phosphate isomerase: HydSN_0174.
3. D-Fructose 6-phosphate => D-Fructose 1,6-bisphosphate. Reaction R00756 or R05805. No gene is listed for this step.
4. D-Fructose 1,6-bisphosphate <=> Glycerone phosphate + D-Glyceraldehyde 3-phosphate (R01068, EC 4.1.2.13). Catalysed by fructose 1,6-bisphosphate aldolase/phosphatase: HydSN_0610; fructose-bisphosphate aldolase / 6-deoxy-5-ketofructose 1-phosphate synthase: HydSN_0190; fructose-bisphosphate aldolase / 2-amino-3,7-dideoxy-D-threo-hept-6-ulosonate synthase: HydSN_1610.
5. Glycerone phosphate <=> D-Glyceraldehyde 3-phosphate. Reaction R01015 (HydSN_1376), as in step 1 of module M00002.
6. D-Glyceraldehyde 3-phosphate <=> 3-Phospho-D-glyceroyl phosphate. Reaction R01061 (HydSN_0470), as in step 2 of module M00002.
7. 3-Phospho-D-glyceroyl phosphate <=> 3-Phospho-D-glycerate. Reaction R01512 (HydSN_0751), as in step 3 of module M00002.
8. 3-Phospho-D-glycerate <=> 2-Phospho-D-glycerate. Reaction R01518 (HydSN_1535), as in step 4 of module M00002.
9. 2-Phospho-D-glycerate <=> Phosphoenolpyruvate. Reaction R00658 (HydSN_1273), as in step 5 of module M00002.
10. Phosphoenolpyruvate => Pyruvate. Reaction R00200 (HydSN_0579), as in step 6 of module M00002.

Serine biosynthesis, glycerate-3P => serine (module M00020, partly present):
1. 3-Phospho-D-glycerate => 3-Phosphonooxypyruvate. 3-Phospho-D-glycerate + NAD+ <=> 3-Phosphonooxypyruvate + NADH + H+ (R01513, EC 1.1.1.95). Catalysed by D-3-phosphoglycerate dehydrogenase / 2-oxoglutarate reductase: HydSN_0799.
2. 3-Phosphonooxypyruvate => O-Phospho-L-serine. Reaction R04173. No gene is listed for this step.
3. O-Phospho-L-serine => L-Serine. O-Phospho-L-serine + H2O <=> L-Serine + Orthophosphate (R00582, EC 3.1.3.3). Catalysed by phosphoserine phosphatase: HydSN_0986, HydSN_1638.

Further reactions:
- Acetyl-CoA => Malonyl-CoA. ATP + Acetyl-CoA + HCO3- <=> ADP + Orthophosphate + Malonyl-CoA (R00742, EC 6.4.1.2). Catalysed by acetyl-CoA carboxylase, biotin carboxylase subunit: HydSN_1397; acetyl-CoA carboxylase carboxyl transferase subunit alpha: HydSN_1048; acetyl-CoA carboxylase carboxyl transferase subunit beta: HydSN_0842; acetyl-CoA carboxylase biotin carboxyl carrier protein: HydSN_0348.
- D-Fructose 1,6-bisphosphate => D-Fructose 6-phosphate. D-Fructose 1,6-bisphosphate + H2O <=> D-Fructose 6-phosphate + Orthophosphate (R00762, EC 3.1.3.11). Catalysed by fructose 1,6-bisphosphate aldolase/phosphatase: HydSN_0610.
- Glycine => L-Serine. 5,10-Methylenetetrahydrofolate + Glycine + H2O <=> Tetrahydrofolate + L-Serine (R00945, EC 2.1.2.1). Catalysed by glycine hydroxymethyltransferase: HydSN_0498.
- Glycine => Ammonia. Glycine + Tetrahydrofolate + NAD+ <=> 5,10-Methylenetetrahydrofolate + Ammonia + CO2 + NADH + H+ (R01221, EC 1.4.1.27). Catalysed by dihydrolipoyl dehydrogenase: HydSN_0339, HydSN_1258; glycine cleavage system H protein: HydSN_1095, HydSN_1098, HydSN_1382.
- Coenzyme M 7-mercaptoheptanoylthreonine-phosphate heterodisulfide => Coenzyme B + Coenzyme M. Coenzyme B + Coenzyme M + 2 Oxidized ferredoxin <=> Coenzyme M 7-mercaptoheptanoylthreonine-phosphate heterodisulfide + 2 Reduced ferredoxin + 2 H+ (R11931, EC 1.8.7.3). Catalysed by heterodisulfide reductase subunit A2: HydSN_1102; heterodisulfide reductase subunit B2: HydSN_1099, HydSN_1103; heterodisulfide reductase subunit C2: HydSN_1100, HydSN_1104.
- Coenzyme M 7-mercaptoheptanoylthreonine-phosphate heterodisulfide => Coenzyme B + Coenzyme M. Coenzyme B + Coenzyme M + 2 Coenzyme F420 + 2 Reduced ferredoxin + 2 H+ <=> Coenzyme M 7-mercaptoheptanoylthreonine-phosphate heterodisulfide + 2 Reduced coenzyme F420 + 2 Oxidized ferredoxin (R11928, EC 1.8.98.4). Catalysed by heterodisulfide reductase subunit A2: HydSN_1102; heterodisulfide reductase subunit B2: HydSN_1099, HydSN_1103; heterodisulfide reductase subunit C2: HydSN_1100, HydSN_1104.
- Coenzyme M 7-mercaptoheptanoylthreonine-phosphate heterodisulfide => Coenzyme B + Coenzyme M. Coenzyme B + Coenzyme M + 2 Reduced ferredoxin + 2 H+ <=> Coenzyme M 7-mercaptoheptanoylthreonine-phosphate heterodisulfide + 2 Oxidized ferredoxin + 2 Hydrogen (R11943, EC 1.8.98.5). Catalysed by heterodisulfide reductase subunit A2: HydSN_1102; heterodisulfide reductase subunit B2: HydSN_1099, HydSN_1103; heterodisulfide reductase subunit C2: HydSN_1100, HydSN_1104.
- Coenzyme M 7-mercaptoheptanoylthreonine-phosphate heterodisulfide => Coenzyme B + Coenzyme M. Coenzyme B + Coenzyme M + 2 Reduced ferredoxin + 2 CO2 + 2 H+ <=> Coenzyme M 7-mercaptoheptanoylthreonine-phosphate heterodisulfide + 2 Oxidized ferredoxin + 2 Formate (R11944, EC 1.8.98.6). Catalysed by heterodisulfide reductase subunit A2: HydSN_1102; heterodisulfide reductase subunit B2: HydSN_1099, HydSN_1103; heterodisulfide reductase subunit C2: HydSN_1100, HydSN_1104.
- Acetate => Acetyl-CoA. ATP + Acetate + CoA <=> AMP + Diphosphate + Acetyl-CoA (R00235, EC 6.2.1.1). Catalysed by acetyl-CoA synthetase: HydSN_0093.
- 10-Formyltetrahydrofolate => 5,10-Methenyltetrahydrofolate. 5,10-Methenyltetrahydrofolate + H2O <=> 10-Formyltetrahydrofolate + H+ (R01655, EC 3.5.4.9). Catalysed by methylenetetrahydrofolate dehydrogenase (NADP+) / methenyltetrahydrofolate cyclohydrolase: HydSN_0912.
- 5,10-Methenyltetrahydrofolate => 5,10-Methylenetetrahydrofolate. 5,10-Methylenetetrahydrofolate + NADP+ <=> 5,10-Methenyltetrahydrofolate + NADPH (R01220, EC 1.5.1.5). Catalysed by methylenetetrahydrofolate dehydrogenase (NADP+) / methenyltetrahydrofolate cyclohydrolase: HydSN_0912.
- 5,10-Methylenetetrahydrofolate => 5-Methyltetrahydrofolate. 5-Methyltetrahydrofolate + NAD+ <=> 5,10-Methylenetetrahydrofolate + NADH + H+ (R07168, EC 1.5.1.54). Catalysed by methylenetetrahydrofolate reductase (NADH): HydSN_1554.
- Dihydrolipoylprotein => Lipoylprotein. Dihydrolipoylprotein + NAD+ <=> Lipoylprotein + NADH + H+ (R03815, EC 1.8.1.4). Catalysed by dihydrolipoyl dehydrogenase: HydSN_0339, HydSN_1258.
- Citrate <=> Isocitrate (R01324, EC 4.2.1.3). Catalysed by aconitate hydratase: HydSN_0609.
- D-Ribose 5-phosphate <=> 5-Phospho-alpha-D-ribose 1-diphosphate. ATP + D-Ribose 5-phosphate <=> AMP + 5-Phospho-alpha-D-ribose 1-diphosphate (R01049, EC 2.7.6.1). Catalysed by ribose-phosphate pyrophosphokinase: HydSN_0022.
- Pyruvate => Acetyl-CoA. Pyruvate + CoA + NAD+ <=> Acetyl-CoA + CO2 + NADH + H+ (R00209, EC 1.2.1.104). Catalysed by dihydrolipoyl dehydrogenase: HydSN_0339, HydSN_1258.
- 2-Oxoglutarate => Succinyl-CoA. 2-Oxoglutarate + CoA + NAD+ <=> Succinyl-CoA + CO2 + NADH + H+ (R08549, EC 1.2.1.105). Catalysed by dihydrolipoyl dehydrogenase: HydSN_0339, HydSN_1258.
- alpha-D-Glucose 6-phosphate <=> beta-D-Fructose 6-phosphate (R02740, EC 5.3.1.9). Catalysed by glucose/mannose-6-phosphate isomerase: HydSN_0174.

Modules complete in this genome:
- Glycolysis, core module involving three-carbon compounds (M00002)
- PRPP biosynthesis, ribose-5P => PRPP (M00005)
- Pentose phosphate pathway, oxidative phase, glucose-6P => ribulose-5P (M00006)
- Pentose phosphate pathway, non-oxidative phase, fructose-6P => ribose-5P (M00007)
- Reductive citrate cycle (Arnon-Buchanan cycle) (M00173)
- Pyruvate oxidation, pyruvate => acetyl-CoA (M00307)
